Published model iRC1080: Fructose and mannose metabolism
Organism: an organism that the file does not name
12 reactions and 14 genes.
The model file names no subsystems; reactions are grouped by the subsystem or pathway that their identifiers have in BiGG, VMH, KEGG or MetaCyc, so a group may be only a fragment of its pathway.

reaction | equation | compartment | EC | gene rule | PMID
ATP:D-mannose 6-phosphotransferase, chloroplast | ATP + D-Mannose -> ADP + H+ + D-Mannose 6-phosphate | chloroplast | 2.7.1.1, 2.7.1.7 | CRv4_Au5.s1.g1623.t1 [CRv4_Au5_DOT_s1_DOT_g1623_DOT_t1] or CRv4_Au5.s2.g9153.t1 [CRv4_Au5_DOT_s2_DOT_g9153_DOT_t1] | -
beta-D-Fructose 1,6-bisphosphate 1-phosphohydrolase | beta-D-Fructose 1,6-bisphosphate + H2O -> beta-D-Fructose 6-phosphate + Phosphate | cytosol | 3.1.3.11 | CRv4_Au5.s7.g14206.t1 [CRv4_Au5_DOT_s7_DOT_g14206_DOT_t1] | -
D-mannose-6-phosphate aldose-ketose-isomerase | D-Mannose 6-phosphate <-> beta-D-Fructose 6-phosphate | cytosol | 5.3.1.8 | CRv4_Au5.s2.g9754.t1 [CRv4_Au5_DOT_s2_DOT_g9754_DOT_t1] | -
ATP:D-fructose-6-phosphate 2-phosphotransferase | ATP + beta-D-Fructose 6-phosphate -> ADP + D-Fructose 2,6-bisphosphate + H+ | cytosol | 2.7.1.105 | CRv4_Au5.s1.g2412.t1 [CRv4_Au5_DOT_s1_DOT_g2412_DOT_t1] or CRv4_Au5.s1.g2413.t1 [CRv4_Au5_DOT_s1_DOT_g2413_DOT_t1] or CRv4_Au5.s16.g6105.t1 [CRv4_Au5_DOT_s16_DOT_g6105_DOT_t1] | -
D-Fructose-2,6-bisphosphate 2-phosphohydrolase | D-Fructose 2,6-bisphosphate + H2O -> beta-D-Fructose 6-phosphate + Phosphate | cytosol | 3.1.3.46 | CRv4_Au5.s16.g6105.t1 [CRv4_Au5_DOT_s16_DOT_g6105_DOT_t1] | -
beta-D-Fructose 1,6-bisphosphate 1-phosphohydrolase, chloroplast | beta-D-Fructose 1,6-bisphosphate + H2O -> beta-D-Fructose 6-phosphate + Phosphate | chloroplast | 3.1.3.11 | CRv4_Au5.s12.g3286.t1 [CRv4_Au5_DOT_s12_DOT_g3286_DOT_t1] | -
D-Fructose 2-phosphate phosphatase | beta-D-fructose 2-phosphate + H2O -> beta-D-fructose + Phosphate | chloroplast | - | - | -
ATP:D-fructose 1-phosphotransferase | ATP + beta-D-fructose -> ADP + D-fructose 1-phosphate + H+ | chloroplast | 2.7.1.3 | CRv4_Au5.s1.g1879.t1 [CRv4_Au5_DOT_s1_DOT_g1879_DOT_t1] | -
D-Fructose 1-phosphate D-glyceraldehyde-3-phosphate-lyase | D-fructose 1-phosphate <-> Dihydroxyacetone phosphate + D-Glyceraldehyde | chloroplast | 4.1.2.13 | CRv4_Au5.s1.g1108.t1 [CRv4_Au5_DOT_s1_DOT_g1108_DOT_t1] or CRv4_Au5.s2.g8669.t1 [CRv4_Au5_DOT_s2_DOT_g8669_DOT_t1] | -
alpha-D-Glucose aldose-ketose-isomerase | alpha-D-glucose <-> beta-D-fructose | chloroplast | 5.3.1.7 | CRv4_Au5.s12.g3687.t1 [CRv4_Au5_DOT_s12_DOT_g3687_DOT_t1] | -
D-mannose aldose-ketose-isomerase | D-Mannose <-> beta-D-fructose | chloroplast | - | - | -
D-Glucitol:NADP+ 1-oxidoreductase | NADP+ + D-Sorbitol <-> alpha-D-glucose + H+ + NADPH | chloroplast | 1.1.1.2, 1.1.1.21 | CRv4_Au5.s4.g11600.t1 [CRv4_Au5_DOT_s4_DOT_g11600_DOT_t1] or CRv4_Au5.s6.g12919.t1 [CRv4_Au5_DOT_s6_DOT_g12919_DOT_t1] | -